One subsystem of Model Exported from COBRA Toolbox (hongzhonglu/yeast_GEM_multi_omics_analysis), a genome-scale metabolic model of Saccharomyces cerevisiae S288C: 5 reactions and 1 gene.

reaction | equation | compartment | EC | gene rule | PMID
arabinose reductase | H+ + L-arabinose + NADPH => L-arabinitol + NADP(+) | cytoplasm | - | GRE3 | -
L-arabinitol:NAD+ 4-oxidoreductase (L-xylulose-forming) | L-arabinitol + NAD => H+ + NADH + L-xylulose | cytoplasm | - | - | -
Xylitol:NADP+ 4-oxidoreductase (L-xylulose-forming) | H+ + NADPH + L-xylulose <=> NADP(+) + xylitol | cytoplasm | - | - | -
xylose reductase | D-xylose + H+ + NADPH => NADP(+) + xylitol | cytoplasm | - | GRE3 | -
D-arabinitol:NAT 4-oxidoreductase | NAD + D-arabinitol => D-xylulose + H+ + NADH | cytoplasm | - | - | -

Subsystem: Pentose and glucuronate interconversions